One subsystem of Lactobacillus gasseri strain 497_LGAS (Tjmoutinho/Lactobacillus), a genome-scale metabolic model of Lactobacillus gasseri: 9 reactions and 9 genes.
The model file names no subsystems; reactions are grouped by the subsystem or pathway that their identifiers have in BiGG, VMH, KEGG or MetaCyc, so a group may be only a fragment of its pathway.

reaction | equation | compartment | EC | gene rule | PMID
Succinate-semialdehyde:NADP+ oxidoreductase | H2O + NADP + 4-Oxobutanoate → NADPH + Succinate + 2 H+ | cytosol | 1.2.1.16, 1.2.1.79 | 1596__SBML_DOTSBML_DOT__peg.811 | -
N-Acetyl-L-aspartate amidohydrolase | H2O + N-Acetyl-L-aspartate ⇌ Acetate + L-Aspartate | cytosol | 3.5.1.15 | 1596__SBML_DOTSBML_DOT__peg.1148 or 1596__SBML_DOTSBML_DOT__peg.472 | -
L-aspartate:L-glutamine amido-ligase (AMP-forming) | H2O + ATP + L-Aspartate + L-Glutamine → PPi + AMP + L-Glutamate + 2 H+ + L-Asparagine | cytosol | 6.3.5.4 | 1596__SBML_DOTSBML_DOT__peg.1718 | -
L-Glutamate:ammonia ligase (ADP-forming) | ATP + NH3 + L-Glutamate → ADP + Phosphate + L-Glutamine + H+ | cytosol | 6.3.1.2 | 1596__SBML_DOTSBML_DOT__peg.1466 | -
L-Glutamine amidohydrolase | H2O + L-Glutamine → NH3 + L-Glutamate | cytosol | 3.5.1.2, 3.5.1.38, 6.3.5.4 | 1596__SBML_DOTSBML_DOT__peg.1866 | -
L-Aspartate:2-oxoglutarate aminotransferase | 2-Oxoglutarate + L-Aspartate ⇌ L-Glutamate + Oxaloacetate | cytosol | 2.6.1.1 | 1596__SBML_DOTSBML_DOT__peg.1985 | -
L-Aspartate:ammonia ligase (AMP-forming) | ATP + NH3 + L-Aspartate → PPi + AMP + 2 H+ + L-Asparagine | cytosol | 6.3.1.1, 6.3.5.4 | 1596__SBML_DOTSBML_DOT__peg.1008 | -
Succinate-semialdehyde:NAD+ oxidoreductase | H2O + NAD + 4-Oxobutanoate → NADH + Succinate + 2 H+ | cytosol | 1.2.1.16, 1.2.1.24 | 1596__SBML_DOTSBML_DOT__peg.811 | -
Carbon-dioxide:ammonia ligase (ADP-forming,carbamate-phosphorylating) | H2O + 2 ATP + CO2 + NH3 ⇌ 2 ADP + Phosphate + 3 H+ + Carbamoylphosphate | cytosol | 6.3.4.16, 6.3.4.16- | 1596__SBML_DOTSBML_DOT__peg.791 | -

Subsystem: Alanine, aspartate and glutamate metabolism